A KEGG organism pathway
Organism: Polynucleobacter sp. KF022 (Prokaryotes > Bacteria > Betaproteobacteria > Polynucleobacter)
Derived from the reference map by orthology, which does not show that the pathway is active here.
Only part of this genome's gene assignments is listed here.

Genes
  pnp (PKF022_10420): polyribonucleotide nucleotidyltransferase [K00962; EC 2.7.7.8]
  ruvC (PKF022_16780): crossover junction endodeoxyribonuclease RuvC [K01159; EC 3.1.21.10]
  PKF022_15120: hypothetical protein [K02316; EC 2.7.7.101]
  polA (PKF022_15240): DNA polymerase I [K02335; EC 2.7.7.7]
  dnaE (PKF022_12920): DNA polymerase III subunit alpha [K02337; EC 2.7.7.7]
  dnaN (PKF022_00020): DNA polymerase III subunit beta [K02338; EC 2.7.7.7]
  PKF022_12750: DNA polymerase III subunit chi [K02339; EC 2.7.7.7]
  holA (PKF022_02400): DNA polymerase III subunit delta [K02340; EC 2.7.7.7]
  holB (PKF022_09750): DNA polymerase III subunit delta' [K02341; EC 2.7.7.7]
  priB (PKF022_04550): primosomal replication protein N [K02686]
  ssb (PKF022_17030): single-strand DNA-binding protein [K03111]
  topB (PKF022_18580): DNA topoisomerase III [K03169; EC 5.6.2.1]
  ruvB (PKF022_16800): holliday junction DNA helicase RuvB [K03551; EC 5.6.2.4]
  recA (PKF022_16440): recombination protein RecA [K03553]
  recO (PKF022_04420): DNA repair protein RecO (recombination protein O) [K03584]
  recN (PKF022_15850): DNA repair protein RecN (Recombination protein N) [K03631]
  recG (PKF022_15980): ATP-dependent DNA helicase RecG [K03655; EC 5.6.2.4]
  PKF022_15280: DNA helicase [K03657; EC 5.6.2.4]
  priA (PKF022_00260): primosomal protein N' (replication factor Y) (superfamily II helicase) [K04066; EC 5.6.2.4]
  recJ (PKF022_05280): single-stranded-DNA-specific exonuclease [K07462; EC 3.1.-.-]
  PKF022_06970: hypothetical protein [K16899; EC 5.6.2.4, 3.1.-.-]

The pathway described above: Homologous recombination - Polynucleobacter sp. KF022
KEGG pathway polk03440
Class: Genetic Information Processing > Replication and repair
